One subsystem of 359786.13 (emmamglass/PATHGENN), a genome-scale metabolic model of Staphylococcus aureus subsp. aureus JH9: 15 reactions and 18 genes.
The model file names no subsystems; reactions are grouped by the subsystem or pathway that their identifiers have in BiGG, VMH, KEGG or MetaCyc, so a group may be only a fragment of its pathway.
Identifiers like lhw:BSQ49_08450 are KEGG genes, often of other species, which seem to stand in for this genome's matching genes.

reaction | equation | compartment | EC | gene rule | PMID
Phosphoribosyladenosine Triphosphate:Pyrophosphate Phosphoribosyltransferase | PRPP + ATP → PPi + H+ + Phosphoribosyl-ATP | cytosol | 2.4.2.17 | lhw:BSQ49_08450 or sau:SA2471 | -
Phosphoribosyl-Atp Pyrophosphatase | Phosphoribosyl-ATP + H2O → Phosphoribosyl-AMP + PPi + 2 H+ | cytosol | 3.6.1.31 | sau:SA2464 | -
1-(5-phospho-D-ribosyl)-AMP 1,6-hydrolase | H2O + Phosphoribosyl-AMP ⇌ phosphoribosylformiminoaicar-phosphate | cytosol | 3.5.4.19 | sau:SA2464 | -
1-(5-Phosphoribosyl)-5-[(5-Phosphoribosylamino)Methylideneamino]Imidazole-4-Carboxamide Ketol-Isomerase | phosphoribosylformiminoaicar-phosphate ⇌ phosphoribulosylformimino-AICAR-phosphate | cytosol | 5.3.1.16 | sau:SA2466 | -
GLUTAMIDOTRANS-RXN | L-Glutamine + phosphoribulosylformimino-AICAR-phosphate → D-erythro-imidazol-glycerol-phosphate + L-Glutamate + H+ + AICAR | cytosol | 2.4.2.-, 4.1.3.-, 4.3.2.10 | sau:SA2465 or sau:SA2467 | -
5-Amino-2-oxopentanoate:2-oxoglutarate aminotransferase | imidazole acetol-phosphate + L-Glutamate ⇌ 2-Oxoglutarate + L-histidinol-phosphate | cytosol | 2.6.1.9 | sau:SA0679 or sau:SA2469 | -
HISTIDPHOS-RXN | L-histidinol-phosphate + H2O → L-Histidinol + Phosphate | cytosol | 3.1.3.15 | dms:E8L03_09040 | -
Histidinol dehydrogenase | NAD + L-Histidinol ⇌ NADH + H+ + L-Histidinal | cytosol | 1.1.1.23 | sau:SA2470 | -
Histidinal dehydrogenase | L-Histidinal + H2O + NAD ⇌ L-Histidine + NADH + 2 H+ | cytosol | 1.1.1.23 | sau:SA2470 | -
L-Histidine Ammonia-Lyase (Urocanate-Forming) | L-Histidine → Urocanate + NH3 | cytosol | 4.3.1.3 | sau:SA0008 | -
4,5-Dihydro-4-oxo-5-imidazolepropanoate hydro-lyase | 4-Imidazolone-5-propanoate ⇌ Urocanate + H2O | cytosol | 4.2.1.49 | sau:SA2122 | -
N-Formimino-L-glutamate formiminohydrolase | Formamide + L-Glutamate → N-Formimino-L-glutamate + H2O | cytosol | 3.5.3.8 | sau:SA2125 | -
D-erythro-1-(Imidazol-4-yl)glycerol 3-phosphate hydro-lyase | D-erythro-imidazol-glycerol-phosphate → H2O + imidazole acetol-phosphate | cytosol | 4.2.1.19 | sau:SA2468 | -
Imidazole acetaldehyde:NAD+ oxidoreductase | Imidazole acetaldehyde + H2O + NAD ⇌ 4-Imidazoleacetate + NADH + 2 H+ | cytosol | 1.2.1.3 | sau:SA0162 or sau:SA1924 or sah:SaurJH1_2010 | -
4-imidazolone-5-propanoate amidohydrolase | 4-Imidazolone-5-propanoate + H2O → N-Formimino-L-glutamate | cytosol | 3.5.2.7 | sau:SA2121 | -

Subsystem: Histidine metabolism